# Biosynthesis of secondary metabolites - Stenotrophomonas sp. P2112 (part 1 of 2)
KEGG pathway stez01110
Organism: Stenotrophomonas sp. P2112 (Prokaryotes > Bacteria > other Gammaproteobacteria > Stenotrophomonas)
Genes are placed on KEGG's reference pathway by orthology. The organism may not use every step.
Only part of this genome's gene assignments is listed here.
Class: Pathway map

Valine/isoleucine biosynthesis, pyruvate => valine / 2-oxobutanoate => isoleucine (module M00019, complete in this genome)
Step 1: Pyruvate <=> (S)-2-Acetolactate. (S)-2-Acetolactate + CO2 <=> 2 Pyruvate (R00226, EC 2.2.1.6). Catalysed by acetolactate synthase I/II/III large subunit: ilvG (ACEPA4_16555); acetolactate synthase II small subunit: ACEPA4_16560.
Step 2: (S)-2-Acetolactate <=> 3-Hydroxy-3-methyl-2-oxobutanoic acid (R05071, EC 1.1.1.86). Catalysed by ketol-acid reductoisomerase: ilvC (ACEPA4_16550).
Step 3: 3-Hydroxy-3-methyl-2-oxobutanoic acid <=> (R)-2,3-Dihydroxy-3-methylbutanoate. (R)-2,3-Dihydroxy-3-methylbutanoate + NADP+ <=> 3-Hydroxy-3-methyl-2-oxobutanoic acid + NADPH + H+ (R04440, EC 1.1.1.86). Catalysed by ketol-acid reductoisomerase: ilvC.
* Alternative to steps 2-3: (S)-2-Acetolactate => (R)-2,3-Dihydroxy-3-methylbutanoate. (R)-2,3-Dihydroxy-3-methylbutanoate + NADP+ <=> (S)-2-Acetolactate + NADPH + H+ (R04439, EC 1.1.1.86). Catalysed by ketol-acid reductoisomerase: ilvC.
Step 4: (R)-2,3-Dihydroxy-3-methylbutanoate <=> 3-Methyl-2-oxobutanoic acid. (R)-2,3-Dihydroxy-3-methylbutanoate <=> 3-Methyl-2-oxobutanoic acid + H2O (R04441, EC 4.2.1.9). Catalysed by dihydroxy-acid dehydratase: ilvD (ACEPA4_19145).
Step 5: 3-Methyl-2-oxobutanoic acid <=> L-Valine. L-Valine + 2-Oxoglutarate <=> 3-Methyl-2-oxobutanoic acid + L-Glutamate (R01214, EC 2.6.1.42). Catalysed by branched-chain amino acid aminotransferase: ACEPA4_03750.
Step 6: New starting compound: 2-Oxobutanoate <=> (S)-2-Aceto-2-hydroxybutanoate. Pyruvate + 2-Oxobutanoate <=> (S)-2-Aceto-2-hydroxybutanoate + CO2 (R08648, EC 2.2.1.6). Catalysed by acetolactate synthase I/II/III large subunit: ilvG; acetolactate synthase II small subunit: ACEPA4_16560.
Step 7: (S)-2-Aceto-2-hydroxybutanoate <=> (R)-3-Hydroxy-3-methyl-2-oxopentanoate (R05069, EC 1.1.1.86). Catalysed by ketol-acid reductoisomerase: ilvC.
Step 8: (R)-3-Hydroxy-3-methyl-2-oxopentanoate <=> (R)-2,3-Dihydroxy-3-methylpentanoate. (R)-2,3-Dihydroxy-3-methylpentanoate + NADP+ <=> (R)-3-Hydroxy-3-methyl-2-oxopentanoate + NADPH + H+ (R05068, EC 1.1.1.86). Catalysed by ketol-acid reductoisomerase: ilvC.
Step 9: (R)-2,3-Dihydroxy-3-methylpentanoate <=> (S)-3-Methyl-2-oxopentanoic acid. (R)-2,3-Dihydroxy-3-methylpentanoate <=> (S)-3-Methyl-2-oxopentanoic acid + H2O (R05070, EC 4.2.1.9). Catalysed by dihydroxy-acid dehydratase: ilvD.
Step 10: (S)-3-Methyl-2-oxopentanoic acid <=> L-Isoleucine. L-Isoleucine + 2-Oxoglutarate <=> (S)-3-Methyl-2-oxopentanoic acid + L-Glutamate (R02199, EC 2.6.1.42). Catalysed by branched-chain amino acid aminotransferase: ACEPA4_03750.

Histidine biosynthesis, PRPP => histidine (module M00026, complete in this genome)
Step 1: 5-Phospho-alpha-D-ribose 1-diphosphate <=> 1-(5-Phospho-D-ribosyl)-ATP. 1-(5-Phospho-D-ribosyl)-ATP + Diphosphate <=> ATP + 5-Phospho-alpha-D-ribose 1-diphosphate (R01071, EC 2.4.2.17). Catalysed by ATP phosphoribosyltransferase: hisG (ACEPA4_09005).
Step 2: 1-(5-Phospho-D-ribosyl)-ATP <=> Phosphoribosyl-AMP. 1-(5-Phospho-D-ribosyl)-ATP + H2O <=> Phosphoribosyl-AMP + Diphosphate (R04035, EC 3.6.1.31). Catalysed by phosphoribosyl-AMP cyclohydrolase / phosphoribosyl-ATP pyrophosphohydrolase: hisIE (ACEPA4_09040).
Step 3: Phosphoribosyl-AMP <=> 5-(5-Phospho-D-ribosylaminoformimino)-1-(5-phosphoribosyl)-imidazole-4-carboxamide. Phosphoribosyl-AMP + H2O <=> 5-(5-Phospho-D-ribosylaminoformimino)-1-(5-phosphoribosyl)-imidazole-4-carboxamide (R04037, EC 3.5.4.19). Catalysed by phosphoribosyl-AMP cyclohydrolase / phosphoribosyl-ATP pyrophosphohydrolase: hisIE.
Step 4: 5-(5-Phospho-D-ribosylaminoformimino)-1-(5-phosphoribosyl)-imidazole-4-carboxamide <=> N-(5'-Phospho-D-1'-ribulosylformimino)-5-amino-1-(5''-phospho-D-ribosyl)-4-imidazolecarboxamide (R04640, EC 5.3.1.16). Catalysed by phosphoribosylformimino-5-aminoimidazole carboxamide ribotide isomerase: hisA (ACEPA4_09030).
Step 5: N-(5'-Phospho-D-1'-ribulosylformimino)-5-amino-1-(5''-phospho-D-ribosyl)-4-imidazolecarboxamide <=> D-erythro-1-(Imidazol-4-yl)glycerol 3-phosphate. N-(5'-Phospho-D-1'-ribulosylformimino)-5-amino-1-(5''-phospho-D-ribosyl)-4-imidazolecarboxamide + L-Glutamine <=> D-erythro-1-(Imidazol-4-yl)glycerol 3-phosphate + 1-(5'-Phosphoribosyl)-5-amino-4-imidazolecarboxamide + L-Glutamate (R04558, EC 4.3.2.10). Catalysed by imidazole glycerol-phosphate synthase subunit HisF: hisF (ACEPA4_09035); imidazole glycerol-phosphate synthase subunit HisH: hisH (ACEPA4_09025).
Step 6: D-erythro-1-(Imidazol-4-yl)glycerol 3-phosphate <=> 3-(Imidazol-4-yl)-2-oxopropyl phosphate. D-erythro-1-(Imidazol-4-yl)glycerol 3-phosphate <=> 3-(Imidazol-4-yl)-2-oxopropyl phosphate + H2O (R03457, EC 4.2.1.19). Catalysed by imidazoleglycerol-phosphate dehydratase / histidinol-phosphatase: hisB (ACEPA4_09020).
Step 7: 3-(Imidazol-4-yl)-2-oxopropyl phosphate <=> L-Histidinol phosphate. Reaction R03243.
Step 8: L-Histidinol phosphate <=> L-Histidinol. L-Histidinol phosphate + H2O <=> L-Histidinol + Orthophosphate (R03013, EC 3.1.3.15). Catalysed by imidazoleglycerol-phosphate dehydratase / histidinol-phosphatase: hisB.
Step 9: L-Histidinol <=> L-Histidinal. L-Histidinol + NAD+ <=> L-Histidinal + NADH + H+ (R03012, EC 1.1.1.23). Catalysed by histidinol dehydrogenase: hisD (ACEPA4_09010).
Step 10: L-Histidinal <=> L-Histidine. L-Histidinal + H2O + NAD+ <=> L-Histidine + NADH + H+ (R01163, EC 1.1.1.23). Catalysed by histidinol dehydrogenase: hisD.

Heme biosynthesis, plants and bacteria, glutamate => heme (module M00121, complete in this genome)
Step 1: L-Glutamate <=> L-Glutamyl-tRNA(Glu). tRNA(Glu) + L-Glutamate + ATP <=> L-Glutamyl-tRNA(Glu) + Diphosphate + AMP (R05578, EC 6.1.1.17). Catalysed by glutamyl-tRNA synthetase: gltX (ACEPA4_06320).
Step 2: L-Glutamyl-tRNA(Glu) <=> (S)-4-Amino-5-oxopentanoate. L-Glutamyl-tRNA(Glu) + NADPH + H+ <=> (S)-4-Amino-5-oxopentanoate + tRNA(Glu) + NADP+ (R04109, EC 1.2.1.70). Catalysed by glutamyl-tRNA reductase: hemA (ACEPA4_03800).
Step 3: (S)-4-Amino-5-oxopentanoate <=> 5-Aminolevulinate. 5-Aminolevulinate <=> (S)-4-Amino-5-oxopentanoate (R02272, EC 5.4.3.8). Catalysed by glutamate-1-semialdehyde 2,1-aminomutase: hemL (ACEPA4_16365).
Step 4: 5-Aminolevulinate <=> Porphobilinogen. 2 5-Aminolevulinate <=> Porphobilinogen + 2 H2O (R00036, EC 4.2.1.24). Catalysed by porphobilinogen synthase: hemB (ACEPA4_19180).
Step 5: Porphobilinogen <=> Hydroxymethylbilane. 4 Porphobilinogen + H2O <=> Hydroxymethylbilane + 4 Ammonia (R00084, EC 2.5.1.61). Catalysed by hydroxymethylbilane synthase: hemC (ACEPA4_17540).
Step 6: Hydroxymethylbilane <=> Uroporphyrinogen III. Reaction R03165.
Step 7: Uroporphyrinogen III <=> Coproporphyrinogen III. Uroporphyrinogen III <=> Coproporphyrinogen III + 4 CO2 (R03197, EC 4.1.1.37). Catalysed by uroporphyrinogen decarboxylase: hemE (ACEPA4_15045).
Step 8: Coproporphyrinogen III <=> Protoporphyrinogen IX. Coproporphyrinogen III + Oxygen <=> Protoporphyrinogen IX + 2 CO2 + 2 H2O (R03220, EC 1.3.3.3). Catalysed by coproporphyrinogen III oxidase: hemF (ACEPA4_19545).
Step 9: Protoporphyrinogen IX => Protoporphyrin. Reaction R03222 or R09489 or R12605.
Step 10: Protoporphyrin <=> Heme. Protoporphyrin + Fe2+ <=> Heme + 2 H+ (R00310, EC 4.98.1.1). Catalysed by protoporphyrin/coproporphyrin ferrochelatase: hemH (ACEPA4_19810).

Shikimate pathway, phosphoenolpyruvate + erythrose-4P => chorismate (module M00022, complete in this genome)
Step 1: Phosphoenolpyruvate + D-Erythrose 4-phosphate <=> 2-Dehydro-3-deoxy-D-arabino-heptonate 7-phosphate. Phosphoenolpyruvate + D-Erythrose 4-phosphate + H2O <=> 2-Dehydro-3-deoxy-D-arabino-heptonate 7-phosphate + Orthophosphate (R01826, EC 2.5.1.54). Catalysed by 3-deoxy-7-phosphoheptulonate synthase: ACEPA4_04115, ACEPA4_17880.
Step 2: 2-Dehydro-3-deoxy-D-arabino-heptonate 7-phosphate <=> 3-Dehydroquinate. 2-Dehydro-3-deoxy-D-arabino-heptonate 7-phosphate <=> 3-Dehydroquinate + Orthophosphate (R03083, EC 4.2.3.4). Catalysed by 3-dehydroquinate synthase: aroB (ACEPA4_15035).
Step 3: 3-Dehydroquinate <=> 3-Dehydroshikimate. 3-Dehydroquinate <=> 3-Dehydroshikimate + H2O (R03084, EC 4.2.1.10). Catalysed by 3-dehydroquinate dehydratase II: aroQ (ACEPA4_18020).
Step 4: 3-Dehydroshikimate <=> Shikimate. Shikimate + NADP+ <=> 3-Dehydroshikimate + NADPH + H+ (R02413, EC 1.1.1.25). Catalysed by shikimate dehydrogenase: aroE (ACEPA4_19165).
Step 5: Shikimate <=> Shikimate 3-phosphate. Reaction R02412.
Step 6: Shikimate 3-phosphate <=> 5-O-(1-Carboxyvinyl)-3-phosphoshikimate. Phosphoenolpyruvate + Shikimate 3-phosphate <=> Orthophosphate + 5-O-(1-Carboxyvinyl)-3-phosphoshikimate (R03460, EC 2.5.1.19). Catalysed by 3-phosphoshikimate 1-carboxyvinyltransferase: aroA (ACEPA4_12550).
Step 7: 5-O-(1-Carboxyvinyl)-3-phosphoshikimate <=> Chorismate. 5-O-(1-Carboxyvinyl)-3-phosphoshikimate <=> Chorismate + Orthophosphate (R01714, EC 4.2.3.5). Catalysed by chorismate synthase: aroC (ACEPA4_14165).

Riboflavin biosynthesis, plants and bacteria, GTP => riboflavin/FMN/FAD (module M00125, complete in this genome)
Step 1: GTP <=> 2,5-Diamino-6-(5-phospho-D-ribosylamino)pyrimidin-4(3H)-one. GTP + 4 H2O <=> Formate + 2,5-Diamino-6-(5-phospho-D-ribosylamino)pyrimidin-4(3H)-one + 2 Orthophosphate (R00425, EC 3.5.4.25). Catalysed by GTP cyclohydrolase II: ribA (ACEPA4_17715); 3,4-dihydroxy 2-butanone 4-phosphate synthase / GTP cyclohydrolase II: ribB (ACEPA4_03125).
Step 2: 2,5-Diamino-6-(5-phospho-D-ribosylamino)pyrimidin-4(3H)-one <=> 5-Amino-6-(5'-phosphoribosylamino)uracil. 2,5-Diamino-6-(5-phospho-D-ribosylamino)pyrimidin-4(3H)-one + H2O <=> 5-Amino-6-(5'-phosphoribosylamino)uracil + Ammonia (R03459, EC 3.5.4.26). Catalysed by diaminohydroxyphosphoribosylaminopyrimidine deaminase / 5-amino-6-(5-phosphoribosylamino)uracil reductase: ribD (ACEPA4_03100).
Step 3: 5-Amino-6-(5'-phosphoribosylamino)uracil <=> 5-Amino-6-(5'-phospho-D-ribitylamino)uracil. 5-Amino-6-(5'-phospho-D-ribitylamino)uracil + NADP+ <=> 5-Amino-6-(5'-phosphoribosylamino)uracil + NADPH + H+ (R03458, EC 1.1.1.193). Catalysed by diaminohydroxyphosphoribosylaminopyrimidine deaminase / 5-amino-6-(5-phosphoribosylamino)uracil reductase: ribD.
Step 4: 5-Amino-6-(5'-phospho-D-ribitylamino)uracil <=> 5-Amino-6-(1-D-ribitylamino)uracil. Reaction R07280.
Step 5: New starting compound: D-Ribulose 5-phosphate <=> L-3,4-Dihydroxybutan-2-one 4-phosphate. D-Ribulose 5-phosphate <=> L-3,4-Dihydroxybutan-2-one 4-phosphate + Formate (R07281, EC 4.1.99.12). Catalysed by 3,4-dihydroxy 2-butanone 4-phosphate synthase / GTP cyclohydrolase II: ribB.
Step 6: 5-Amino-6-(1-D-ribitylamino)uracil + L-3,4-Dihydroxybutan-2-one 4-phosphate <=> 6,7-Dimethyl-8-(D-ribityl)lumazine. 5-Amino-6-(1-D-ribitylamino)uracil + L-3,4-Dihydroxybutan-2-one 4-phosphate <=> 6,7-Dimethyl-8-(D-ribityl)lumazine + 2 H2O + Orthophosphate (R04457, EC 2.5.1.78). Catalysed by 6,7-dimethyl-8-ribityllumazine synthase: ribH (ACEPA4_03130).
Step 7: 6,7-Dimethyl-8-(D-ribityl)lumazine <=> Riboflavin. Reaction R00066.
Step 8: Riboflavin <=> FMN. Reaction R00549.
Step 9: FMN <=> FAD. Reaction R00161.

Glyoxylate cycle (module M00012, complete in this genome)
Step 1: Acetyl-CoA + Oxaloacetate <=> Citrate. Citrate + CoA <=> Acetyl-CoA + H2O + Oxaloacetate (R00351, EC 2.3.3.5). Catalysed by 2-methylcitrate synthase: prpC (ACEPA4_15000).
Step 2: Citrate <=> cis-Aconitate. Citrate <=> cis-Aconitate + H2O (R01325, EC 4.2.1.3). Catalysed by aconitate hydratase 2 / 2-methylisocitrate dehydratase: acnB (ACEPA4_09385); aconitate hydratase A / 2-methylisocitrate dehydratase: acnA (ACEPA4_09365).
Step 3: cis-Aconitate <=> Isocitrate. Isocitrate <=> cis-Aconitate + H2O (R01900, EC 4.2.1.3). Catalysed by aconitate hydratase 2 / 2-methylisocitrate dehydratase: acnB; aconitate hydratase A / 2-methylisocitrate dehydratase: acnA.
Step 4: Isocitrate <=> Glyoxylate. Isocitrate <=> Succinate + Glyoxylate (R00479, EC 4.1.3.1). Catalysed by isocitrate/methylisocitrate lyase: aceA (ACEPA4_00860).
Step 5: Acetyl-CoA + Glyoxylate <=> (S)-Malate. (S)-Malate + CoA <=> Acetyl-CoA + H2O + Glyoxylate (R00472, EC 2.3.3.9). Catalysed by malate synthase: aceB (ACEPA4_00855).
Step 6: (S)-Malate <=> Oxaloacetate. Reaction R00342.

Pantothenate biosynthesis, valine/L-aspartate => pantothenate (module M00119, complete in this genome)
Step 1: L-Valine <=> 3-Methyl-2-oxobutanoic acid. Reaction R01214 (ACEPA4_03750), as in step 5 of module M00019.
Step 2: 3-Methyl-2-oxobutanoic acid <=> 2-Dehydropantoate. 5,10-Methylenetetrahydrofolate + 3-Methyl-2-oxobutanoic acid + H2O <=> Tetrahydrofolate + 2-Dehydropantoate (R01226, EC 2.1.2.11). Catalysed by 3-methyl-2-oxobutanoate hydroxymethyltransferase: panB (ACEPA4_07855).
Step 3: 2-Dehydropantoate <=> (R)-Pantoate. (R)-Pantoate + NADP+ <=> 2-Dehydropantoate + NADPH + H+ (R02472, EC 1.1.1.169). Catalysed by 2-dehydropantoate 2-reductase: panE (ACEPA4_19290).
Step 4: New starting compound: L-Aspartate <=> beta-Alanine. L-Aspartate <=> beta-Alanine + CO2 (R00489, EC 4.1.1.11). Catalysed by aspartate 1-decarboxylase: panD (ACEPA4_07865).
Step 5: (R)-Pantoate + beta-Alanine <=> Pantothenate. ATP + (R)-Pantoate + beta-Alanine <=> AMP + Diphosphate + Pantothenate (R02473, EC 6.3.2.1). Catalysed by pantoate--beta-alanine ligase: panC (ACEPA4_07860).

Tryptophan biosynthesis, chorismate => tryptophan (module M00023, complete in this genome)
Step 1: Chorismate <=> Anthranilate. Chorismate + Ammonia <=> Anthranilate + Pyruvate + H2O (R00985, EC 4.1.3.27). Catalysed by anthranilate synthase component I: trpE (ACEPA4_18385); anthranilate synthase component II: ACEPA4_18375. Alternatively: Chorismate + L-Glutamine <=> Anthranilate + Pyruvate + L-Glutamate (R00986, EC 4.1.3.27). Catalysed by anthranilate synthase component I: trpE; anthranilate synthase component II: ACEPA4_18375.
Step 2: Anthranilate <=> N-(5-Phospho-D-ribosyl)anthranilate. Reaction R01073.
Step 3: N-(5-Phospho-D-ribosyl)anthranilate <=> 1-(2-Carboxyphenylamino)-1-deoxy-D-ribulose 5-phosphate. Reaction R03509.
Step 4: 1-(2-Carboxyphenylamino)-1-deoxy-D-ribulose 5-phosphate <=> Indoleglycerol phosphate. 1-(2-Carboxyphenylamino)-1-deoxy-D-ribulose 5-phosphate <=> Indoleglycerol phosphate + CO2 + H2O (R03508, EC 4.1.1.48). Catalysed by indole-3-glycerol phosphate synthase: trpC (ACEPA4_18365).
Step 5: Indoleglycerol phosphate <=> L-Tryptophan. L-Serine + Indoleglycerol phosphate <=> L-Tryptophan + D-Glyceraldehyde 3-phosphate + H2O (R02722, EC 4.2.1.20). Catalysed by tryptophan synthase alpha chain: trpA (ACEPA4_14090).

dTDP-L-Rha biosynthesis, Glc-1P => dTDP-L-Rha (module M00793, complete in this genome)
Step 1: D-Glucose 1-phosphate <=> dTDP-glucose. dTTP + D-Glucose 1-phosphate <=> Diphosphate + dTDP-glucose (R02328, EC 2.7.7.24). Catalysed by glucose-1-phosphate thymidylyltransferase: rfbA (ACEPA4_02755).
Step 2: dTDP-glucose <=> dTDP-4-oxo-6-deoxy-D-glucose. dTDP-glucose <=> dTDP-4-oxo-6-deoxy-D-glucose + H2O (R06513, EC 4.2.1.46). Catalysed by dTDP-glucose 4,6-dehydratase: rfbB (ACEPA4_02750).
Step 3: dTDP-4-oxo-6-deoxy-D-glucose <=> dTDP-4-dehydro-beta-L-rhamnose (R06514, EC 5.1.3.13). Catalysed by dTDP-4-dehydrorhamnose 3,5-epimerase: rfbC (ACEPA4_02760).
Step 4: dTDP-4-dehydro-beta-L-rhamnose <=> dTDP-L-rhamnose. dTDP-L-rhamnose + NADP+ <=> dTDP-4-dehydro-beta-L-rhamnose + NADPH + H+ (R02777, EC 1.1.1.133). Catalysed by dTDP-4-dehydrorhamnose reductase: rfbD (ACEPA4_02765).

Leucine biosynthesis, 2-oxoisovalerate => 2-oxoisocaproate (module M00432, complete in this genome)
Step 1: 3-Methyl-2-oxobutanoic acid + Acetyl-CoA <=> alpha-Isopropylmalate. Reaction R01213.
Step 2: alpha-Isopropylmalate <=> (2R,3S)-3-Isopropylmalate. alpha-Isopropylmalate <=> 2-Isopropylmaleate + H2O (R03968, EC 4.2.1.33). Catalysed by 3-isopropylmalate/(R)-2-methylmalate dehydratase large subunit: leuC (ACEPA4_16580); 3-isopropylmalate/(R)-2-methylmalate dehydratase small subunit: leuD (ACEPA4_16585). Then: (2R,3S)-3-Isopropylmalate <=> 2-Isopropylmaleate + H2O (R04001, EC 4.2.1.33). Catalysed by 3-isopropylmalate/(R)-2-methylmalate dehydratase large subunit: leuC; 3-isopropylmalate/(R)-2-methylmalate dehydratase small subunit: leuD.
Step 3: (2R,3S)-3-Isopropylmalate => 4-Methyl-2-oxopentanoate. (2R,3S)-3-Isopropylmalate + NAD+ <=> (2S)-2-Isopropyl-3-oxosuccinate + NADH + H+ (R04426, EC 1.1.1.85). Catalysed by 3-isopropylmalate dehydrogenase: leuB (ACEPA4_16590). Then: 4-Methyl-2-oxopentanoate + CO2 <=> (2S)-2-Isopropyl-3-oxosuccinate (R01652). Non-enzymatic.

Phenylalanine biosynthesis, chorismate => phenylpyruvate => phenylalanine (module M00024, complete in this genome)
Step 1: Chorismate <=> Prephenate (R01715, EC 5.4.99.5). Catalysed by chorismate mutase / prephenate dehydratase: pheA (ACEPA4_12555).
Step 2: Prephenate <=> Phenylpyruvate. Prephenate <=> Phenylpyruvate + H2O + CO2 (R01373, EC 4.2.1.51). Catalysed by chorismate mutase / prephenate dehydratase: pheA.
Step 3: Phenylpyruvate <=> L-Phenylalanine. Reaction R00694.

C5 isoprenoid biosynthesis, non-mevalonate pathway (module M00096, partly present)
Step 1: D-Glyceraldehyde 3-phosphate + Pyruvate <=> 1-Deoxy-D-xylulose 5-phosphate. Pyruvate + D-Glyceraldehyde 3-phosphate <=> 1-Deoxy-D-xylulose 5-phosphate + CO2 (R05636, EC 2.2.1.7). Catalysed by 1-deoxy-D-xylulose-5-phosphate synthase: dxs (ACEPA4_13745).
Step 2: 1-Deoxy-D-xylulose 5-phosphate <=> 2-C-Methyl-D-erythritol 4-phosphate. Reaction R05688.
Step 3: 2-C-Methyl-D-erythritol 4-phosphate <=> 4-(Cytidine 5'-diphospho)-2-C-methyl-D-erythritol. 2-C-Methyl-D-erythritol 4-phosphate + CTP <=> 4-(Cytidine 5'-diphospho)-2-C-methyl-D-erythritol + Diphosphate (R05633, EC 2.7.7.60). Catalysed by 2-C-methyl-D-erythritol 4-phosphate cytidylyltransferase: ispD (ACEPA4_07560).
Step 4: 4-(Cytidine 5'-diphospho)-2-C-methyl-D-erythritol <=> 2-Phospho-4-(cytidine 5'-diphospho)-2-C-methyl-D-erythritol. 4-(Cytidine 5'-diphospho)-2-C-methyl-D-erythritol + ATP <=> 2-Phospho-4-(cytidine 5'-diphospho)-2-C-methyl-D-erythritol + ADP (R05634, EC 2.7.1.148). Catalysed by 4-diphosphocytidyl-2-C-methyl-D-erythritol kinase: ispE (ACEPA4_03815).
Step 5: 2-Phospho-4-(cytidine 5'-diphospho)-2-C-methyl-D-erythritol <=> 2-C-Methyl-D-erythritol 2,4-cyclodiphosphate. 2-Phospho-4-(cytidine 5'-diphospho)-2-C-methyl-D-erythritol <=> 2-C-Methyl-D-erythritol 2,4-cyclodiphosphate + CMP (R05637, EC 4.6.1.12). Catalysed by 2-C-methyl-D-erythritol 2,4-cyclodiphosphate synthase: ispF (ACEPA4_07565).
Step 6: 2-C-Methyl-D-erythritol 2,4-cyclodiphosphate <=> 1-Hydroxy-2-methyl-2-butenyl 4-diphosphate. 2-C-Methyl-D-erythritol 2,4-cyclodiphosphate + 2 Reduced ferredoxin <=> 1-Hydroxy-2-methyl-2-butenyl 4-diphosphate + H2O + 2 Oxidized ferredoxin (R08689, EC 1.17.7.1). Catalysed by (E)-4-hydroxy-3-methylbut-2-enyl-diphosphate synthase: ispG (ACEPA4_07885). Alternatively: 1-Hydroxy-2-methyl-2-butenyl 4-diphosphate + H2O + Oxidized flavodoxin <=> 2-C-Methyl-D-erythritol 2,4-cyclodiphosphate + Reduced flavodoxin (R10859, EC 1.17.7.3). Catalysed by (E)-4-hydroxy-3-methylbut-2-enyl-diphosphate synthase: ispG.
Step 7: 1-Hydroxy-2-methyl-2-butenyl 4-diphosphate <=> Isopentenyl diphosphate. 1-Hydroxy-2-methyl-2-butenyl 4-diphosphate + 2 Reduced ferredoxin + 2 H+ <=> Isopentenyl diphosphate + 2 Oxidized ferredoxin + H2O (R05884, EC 1.17.7.4). Catalysed by 4-hydroxy-3-methylbut-2-en-1-yl diphosphate reductase: ispH (ACEPA4_05790).
Step 8: Isopentenyl diphosphate <=> Dimethylallyl diphosphate. Reaction R01123.

Ubiquinone biosynthesis, prokaryotes, chorismate (+ polyprenyl-PP) => ubiquinol (module M00117, partly present)
Step 1: Chorismate <=> 4-Hydroxybenzoate. Reaction R01302.
Step 2: 4-Hydroxybenzoate + all-trans-Polyprenyl diphosphate <=> 4-Hydroxy-3-polyprenylbenzoate. all-trans-Polyprenyl diphosphate + 4-Hydroxybenzoate <=> 4-Hydroxy-3-polyprenylbenzoate + Diphosphate (R05000, EC 2.5.1.39). Catalysed by 4-hydroxybenzoate polyprenyltransferase: ubiA (ACEPA4_18875).
Step 3: 4-Hydroxy-3-polyprenylbenzoate <=> 2-Polyprenylphenol. Reaction R04985.
Step 4: 2-Polyprenylphenol <=> 2-Polyprenyl-6-hydroxyphenol. Reaction R08768.
Step 5: 2-Polyprenyl-6-hydroxyphenol <=> 2-Polyprenyl-6-methoxyphenol. 2-Polyprenyl-6-hydroxyphenol + S-Adenosyl-L-methionine <=> 2-Polyprenyl-6-methoxyphenol + S-Adenosyl-L-homocysteine (R08769, EC 2.1.1.222). Catalysed by 2-polyprenyl-6-hydroxyphenyl methylase / 3-demethylubiquinone-9 3-methyltransferase: ubiG (ACEPA4_13550).
Step 6: 2-Polyprenyl-6-methoxyphenol <=> 2-Methoxy-6-all-trans-polyprenyl-1,4-benzoquinol. 2-Polyprenyl-6-methoxyphenol + Oxygen <=> 2-Methoxy-6-all-trans-polyprenyl-1,4-benzoquinol + H2O (R12658, EC 1.14.13.-). Catalysed by 2-octaprenyl-6-methoxyphenol hydroxylase: ubiH (ACEPA4_03585).
Step 7: 2-Methoxy-6-all-trans-polyprenyl-1,4-benzoquinol <=> 5-Methoxy-2-methyl-3-(all-trans-polyprenyl)benzene-1,4-diol. S-Adenosyl-L-methionine + 2-Methoxy-6-all-trans-polyprenyl-1,4-benzoquinol <=> S-Adenosyl-L-homocysteine + 5-Methoxy-2-methyl-3-(all-trans-polyprenyl)benzene-1,4-diol (R09737, EC 2.1.1.201). Catalysed by demethylmenaquinone methyltransferase / 2-methoxy-6-polyprenyl-1,4-benzoquinol methylase: ubiE (ACEPA4_17210).
Step 8: 5-Methoxy-2-methyl-3-(all-trans-polyprenyl)benzene-1,4-diol <=> 3-Demethylubiquinol. Reaction R12067.
Step 9: 3-Demethylubiquinol <=> Ubiquinol. S-Adenosyl-L-methionine + 3-Demethylubiquinol <=> S-Adenosyl-L-homocysteine + Ubiquinol (R12657, EC 2.1.1.64). Catalysed by 2-polyprenyl-6-hydroxyphenyl methylase / 3-demethylubiquinone-9 3-methyltransferase: ubiG.

Threonine biosynthesis, aspartate => homoserine => threonine (module M00018, partly present)
Step 1: L-Aspartate <=> 4-Phospho-L-aspartate. ATP + L-Aspartate <=> ADP + 4-Phospho-L-aspartate (R00480, EC 2.7.2.4). Catalysed by bifunctional aspartokinase / homoserine dehydrogenase 1: thrA (ACEPA4_08975).
Step 2: 4-Phospho-L-aspartate <=> L-Aspartate 4-semialdehyde. Reaction R02291.
Step 3: L-Aspartate 4-semialdehyde <=> L-Homoserine. L-Homoserine + NAD+ <=> L-Aspartate 4-semialdehyde + NADH + H+ (R01773, EC 1.1.1.3). Catalysed by homoserine dehydrogenase: ACEPA4_15095; bifunctional aspartokinase / homoserine dehydrogenase 1: thrA. Alternatively: L-Homoserine + NADP+ <=> L-Aspartate 4-semialdehyde + NADPH + H+ (R01775, EC 1.1.1.3). Catalysed by homoserine dehydrogenase: ACEPA4_15095; bifunctional aspartokinase / homoserine dehydrogenase 1: thrA.
Step 4: L-Homoserine <=> O-Phospho-L-homoserine. Reaction R01771.
Step 5: O-Phospho-L-homoserine <=> L-Threonine. O-Phospho-L-homoserine + H2O <=> L-Threonine + Orthophosphate (R01466, EC 4.2.3.1). Catalysed by threonine synthase: thrC (ACEPA4_08985).

Further reactions
* 3-Oxo-OPC8-CoA <=> OPC6-CoA. OPC6-CoA + Acetyl-CoA <=> CoA + 3-Oxo-OPC8-CoA (R07891, EC 2.3.1.16). Catalysed by acetyl-CoA acyltransferase: ACEPA4_08500.
* 3-Oxo-OPC6-CoA <=> OPC4-CoA. OPC4-CoA + Acetyl-CoA <=> CoA + 3-Oxo-OPC6-CoA (R07895, EC 2.3.1.16). Catalysed by acetyl-CoA acyltransferase: ACEPA4_08500.
* 3-Oxo-OPC4-CoA <=> (+)-7-Isojasmonic acid CoA. (+)-7-Isojasmonic acid CoA + Acetyl-CoA <=> CoA + 3-Oxo-OPC4-CoA (R07899, EC 2.3.1.16). Catalysed by acetyl-CoA acyltransferase: ACEPA4_08500.
* Acetyl-CoA <=> Acetoacetyl-CoA. 2 Acetyl-CoA <=> CoA + Acetoacetyl-CoA (R00238, EC 2.3.1.16). Catalysed by acetyl-CoA acyltransferase: ACEPA4_08500.
* Hydrogen peroxide <=> Oxygen. 2 Hydrogen peroxide <=> Oxygen + 2 H2O (R00009, EC 1.11.1.6). Catalysed by catalase: ACEPA4_06000.
* Glycine <=> L-Serine. 5,10-Methylenetetrahydrofolate + Glycine + H2O <=> Tetrahydrofolate + L-Serine (R00945, EC 2.1.2.1). Catalysed by glycine hydroxymethyltransferase: glyA (ACEPA4_03080).
* Glycine <=> Ammonia. Glycine + Tetrahydrofolate + NAD+ <=> 5,10-Methylenetetrahydrofolate + Ammonia + CO2 + NADH + H+ (R01221, EC 1.4.1.27). Catalysed by glycine cleavage system P protein (glycine dehydrogenase): gcvP (ACEPA4_14855); dihydrolipoyl dehydrogenase: lpdA (ACEPA4_13020), lpdA (ACEPA4_17490); glycine cleavage system T protein (aminomethyltransferase): gcvT (ACEPA4_15225); glycine cleavage system H protein: gcvH (ACEPA4_15220).
* Demethylmenaquinol <=> Menaquinol. Demethylmenaquinol + S-Adenosyl-L-methionine <=> Menaquinol + S-Adenosyl-L-homocysteine (R09736, EC 2.1.1.163). Catalysed by demethylmenaquinone methyltransferase / 2-methoxy-6-polyprenyl-1,4-benzoquinol methylase: ubiE.
* D-Mannose 6-phosphate <=> D-Mannose 1-phosphate (R01818, EC 5.4.2.8). Catalysed by phosphomannomutase / phosphoglucomutase: ACEPA4_01610.
* Anthraniloyl-CoA <=> 2-Methylquinolin-4-ol. Anthraniloyl-CoA + 2 Malonyl-CoA <=> 2-Methylquinolin-4-ol + 3 CO2 + 3 CoA (R12049, EC 2.3.1.-). Catalysed by acyl carrier protein: ACEPA4_19475.
* Indoleglycerol phosphate <=> Indole. Indoleglycerol phosphate <=> Indole + D-Glyceraldehyde 3-phosphate (R02340, EC 4.2.1.20). Catalysed by tryptophan synthase alpha chain: trpA.
* L-Methionine <=> S-Adenosyl-L-methionine. Orthophosphate + Diphosphate + S-Adenosyl-L-methionine <=> ATP + L-Methionine + H2O (R00177, EC 2.5.1.6). Catalysed by S-adenosylmethionine synthetase: metK (ACEPA4_03375).
* L-Aspartate 4-semialdehyde <=> (2S,4S)-4-Hydroxy-2,3,4,5-tetrahydrodipicolinate. L-Aspartate 4-semialdehyde + Pyruvate <=> (2S,4S)-4-Hydroxy-2,3,4,5-tetrahydrodipicolinate + H2O (R10147, EC 4.3.3.7). Catalysed by 4-hydroxy-tetrahydrodipicolinate synthase: dapA (ACEPA4_07820).
* LL-2,6-Diaminoheptanedioate <=> meso-2,6-Diaminoheptanedioate (R02735, EC 5.1.1.7). Catalysed by diaminopimelate epimerase: dapF (ACEPA4_17280).
